NAD metabolism in Moraxella catarrhalis 101P30B1
Subsystem of AGORA2 Moraxella catarrhalis 101P30B1, a genome-scale metabolic model of Moraxella catarrhalis 101P30B1, version 2.01. It holds 16 reactions and 20 genes.
Reactions are grouped by the subsystem they have in other AGORA2 strains.

1. L-aspartate oxidase (ASPO1), EC 1.4.3.16
   L-aspartate + H2O + O2 => Hydrogen peroxide + Ammonium + Oxaloacetate  (cytoplasm)
   Genes: E9Y_RS02360 or WP_003656761.1

2. L-aspartate oxidase (ASPO5), EC 1.4.3.16
   L-aspartate + Fumarate => H+ + Iminoaspartate + Succinate  (cytoplasm)

3. quinolinate synthase (QULNS), EC 4.1.99.-
   Dihydroxyacetone phosphate + Iminoaspartate => 2 H2O + phosphate + quinolinate(2-)  (cytoplasm)
   Genes: 857572.3.547.peg

4. Nicotinate-Nucleotide Diphosphorylase (Carboxylating) (NNDPR), EC 2.4.2.19
   2 H+ + 5-Phospho-alpha-D-ribose 1-diphosphate + quinolinate(2-) => CO2 + Nicotinate D-ribonucleotide + Diphosphate  (cytoplasm)
   Genes: 857572.3.544.peg

5. Nicotinate-Nucleotide Adenylyltransferase (NNATr), EC 2.7.7.1, 2.7.7.18
   ATP + H+ + Nicotinate D-ribonucleotide => Deamino-NAD+ + Diphosphate  (cytoplasm)
   Genes: 857572.3.580_4.peg or 857572.3.922_6.peg

6. NAD synthase (nh3) (NADS1), EC 6.3.1.5, 6.3.5.1
   ATP + Deamino-NAD+ + Ammonium => AMP + H+ + NAD+ + Diphosphate  (cytoplasm)
   Genes: 857572.3.1659.peg

7. NAD Synthase (Glutamine-Hydrolysing) (NADS2), EC 6.3.5.1
   ATP + Deamino-NAD+ + L-glutamine + H2O => AMP + L-glutamate + H+ + NAD+ + Diphosphate  (cytoplasm)
   Genes: E9Y_RS07310 or WP_003661100.1

8. Nicotinate-nucleotide dimethylbenzimidazole phosphoribosyltransferase (NNDMBRT), EC 2.4.2.21
   5,6-Dimethylbenzimidazole + Nicotinate D-ribonucleotide => N1-(5-Phospho-alpha-D-ribosyl)-5,6-dimethylbenzimidazole + H+ + Nicotinate  (cytoplasm)

9. NAPRTase (NAPRT), EC 2.4.2.11
   H+ + Nicotinate + 5-Phospho-alpha-D-ribose 1-diphosphate => Nicotinate D-ribonucleotide + Diphosphate  (cytoplasm)
   Genes: E9Y_RS05125 or WP_003662569.1

10. Nicotinate D-Ribonucleotide Phosphohydrolase (NT5C), EC 3.1.3.-, 3.1.3.5
   H2O + Nicotinate D-ribonucleotide => Nicotinate D-ribonucleoside + phosphate  (cytoplasm)
   Genes: DQN50_RS01505 or E9Y_RS07220

11. L-aspartate oxidase (ASPO6), EC 1.4.3.16
   L-aspartate + O2 => Hydrogen peroxide + H+ + Iminoaspartate  (cytoplasm)
   Genes: 857572.3.548.peg

12. NAD Kinase (NADK), EC 2.7.1.23
   ATP + NAD+ => ADP + H+ + NADP+  (cytoplasm)
   Genes: WP_003660617.1 or E9Y_RS01150

13. NAD kinase (dTTP) (NADK2), EC 2.7.1.23
   dTTP + NAD+ => dTDP + H+ + NADP+  (cytoplasm)
   Genes: WP_003660617.1 or E9Y_RS01150

14. nicotinamide-nucleotide adenylyltransferase (NMNAT), EC 2.7.7.1, 2.7.7.18
   ATP + H+ + NMN => NAD+ + Diphosphate  (cytoplasm)
   Genes: E9Y_RS04005 or E9Y_RS02515

15. NMN phosphatase (NMNPH), EC 3.1.3.2
   ADP + H+ + NMN => ATP + N-Ribosylnicotinamide  (cytoplasm)
   Genes: E9Y_RS07335

16. NAD(P) transhydrogenase (B-specific) (THD1), EC 1.6.1.1
   NAD+ + NADPH <=> NADH + NADP+  (cytoplasm)
   Genes: E9Y_RS07425